One subsystem of PlantCoreMetabolism v2.0.0 (cropsinsilico/tissue-specific-FBA-models), a genome-scale metabolic model of an organism or community that the file does not name: 5 reactions.

1. RXN-13202:carbamoyl-phosphate synthetase I, EC 6.3.4.16
   NH3 + 1.8 ATP + CARBON-DIOXIDE + 0.2 aATP + H2O → 0.4 aADP + 2.8 H+ + 1.6 ADP + CARBAMOYL-P + Pi  (plastid)

2. ORNCARBAMTRANSFER-RXN:Ornithine carbamoyltransferase, EC 2.1.3.3
   L-ORNITHINE + CARBAMOYL-P ⇌ H+ + L-CITRULLINE + Pi  (plastid)

3. ARGSUCCINSYN-RXN:argininosuccinate synthetase, EC 6.3.4.5
   0.9 ATP + 0.1 aATP + L-ASPARTATE + L-CITRULLINE → 1.55 H+ + AMP + 0.45 bPPI + L-ARGININO-SUCCINATE + 0.55 PPi  (plastid)

4. ARGSUCCINLYA-RXN:Argininosuccinate lyase, EC 4.3.2.1
   L-ARGININO-SUCCINATE → 0.07 ARG + 0.93 L-Arginine + Fumarate + 0.07 H+  (plastid)

5. ARGINASE-RXN:Arginase, EC 3.5.3.1
   L-Arginine + H2O → L-ORNITHINE + Urea  (mitochondrion)

Subsystem: ureacycle